One subsystem of 73030.0 (lanl/friendlyNets), a genome-scale metabolic model of Dechloromonas agitata: 11 reactions and 5 genes.
The model file names no subsystems; reactions are grouped by the subsystem or pathway that their identifiers have in BiGG, VMH, KEGG or MetaCyc, so a group may be only a fragment of its pathway.

- D-Ribulose5-phosphate -> Formate + 3-4-dihydroxy-2-butanone4-phosphate + H+ in the cytosol. D-ribulose 5-phosphate formate-lyase (L-3,4-dihydroxybutan-2-one 4-phosphate-forming) (EC 4.1.99.12), encoded by MBF1164826.1.
- 4--1-D-Ribitylamino-5-aminouracil + 3-4-dihydroxy-2-butanone4-phosphate -> 6-7-Dimethyl-8--1-D-ribityllumazine + 2 H2O + Phosphate + H+ in the cytosol. 5-amino-6-(D-ribitylamino)uracil butanedionetransferase (EC 2.5.1.78), encoded by MBF1164827.1.
- H+ + 2 6-7-Dimethyl-8--1-D-ribityllumazine -> Riboflavin + 4--1-D-Ribitylamino-5-aminouracil in the cytosol. 6,7-Dimethyl-8-(1-D-ribityl)lumazine:6,7-dimethyl-8-(1-D-ribityl)lumazine 2,3-butanediyltransferase (EC 2.5.1.9), no gene assigned.
- Riboflavin + ATP -> FMN + ADP + H+ in the cytosol. ATP:riboflavin 5'-phosphotransferase (EC 2.7.1.26), encoded by MBF1164278.1.
- H2O + FAD <-> AMP + FMN + 2 H+ in the cytosol. FAD nucleotidohydrolase (EC 3.6.1.18, 3.6.1.9), encoded by MBF1163639.1.
- ATP + FMN -> PPi + FAD in the cytosol. ATP:FMN adenylyltransferase (EC 2.7.7.2), encoded by MBF1164278.1.
- 3 H2O + GTP -> 2,5-Diamino-6-(5'-phosphoribosylamino)-4-pyrimidineone + PPi + Formate + 3 H+ in the cytosol. GTP 7,8-8,9-dihydrolase (diphosphate-forming) (EC 3.5.4.25), encoded by MBF1164826.1.
- H2O + H+ + 2,5-Diamino-6-(5'-phosphoribosylamino)-4-pyrimidineone -> 5-Amino-6--5-phosphoribosylaminouracil + NH3 in the cytosol. 2,5-Diamino-6-hydroxy-4-(5-phosphoribosylamino)-pyrimidine 2-aminohydrolase (EC 3.5.4.26), encoded by MBF1164436.1.
- 5-Amino-6--5-phosphoribitylaminouracil + NADP <-> NADPH + H+ + 5-Amino-6--5-phosphoribosylaminouracil in the cytosol. 5-amino-6-(5-phosphoribitylamino)uracil:NADP+ 1'-oxidoreductase (EC 1.1.1.193), encoded by MBF1164436.1.
- 2,5-diamino-6-ribitylamino-4(3H)-pyrimidinone 5'-phosphate + H2O + H+ -> NH3 + 5-Amino-6--5-phosphoribitylaminouracil in the cytosol. 2,5-diamino-6-ribitylamino-4(3H)-pyrimidinone 5'-phosphate deaminase (EC 3.5.4.-), encoded by MBF1164436.1.
- H2O + 5-Amino-6--5-phosphoribitylaminouracil -> Phosphate + 4--1-D-Ribitylamino-5-aminouracil in the cytosol. pyrimidine phosphatase (EC 3.1.3.-, 3.1.3.104), no gene assigned.

Genes: MBF1164826.1, MBF1164278.1, MBF1164827.1, MBF1164436.1, MBF1163639.1

Subsystem: Riboflavin metabolism